N-Glycan Degradation in Homo sapiens
Subsystem of iMOLT4 (opencobra/cobratoolbox), a genome-scale metabolic model of Homo sapiens. It holds 8 reactions and 10 genes.

- H2O + PA6 -> L-fucose + de-Fuc form of PA6 in the lysosome. Alpha-fucosidase, lysosomal, encoded by FUCA1.
- H2O + de-Fuc form of PA6 -> protein-linked asparagine residue (N-glycosylation site) + de-Fuc form of PA6 (w/o peptide linkage) in the lysosome. Glycosylasparaginase, lysosomal, encoded by AGA.
- H2O + de-Fuc form of PA6 (w/o peptide linkage) -> N-Acetyl-D-glucosamine + de-Fuc, reducing GlcNAc removed form of PA6 (w/o peptide linkage) in the lysosome. Endo-beta-N-acetylglucosaminidase, lysosomal, no gene assigned.
- 2 H2O + de-Fuc, reducing GlcNAc removed form of PA6 (w/o peptide linkage) -> 2 N-Acetylneuraminate + de-Fuc, reducing GlcNAc removed, de-Sia form of PA6 (w/o peptide linkage) in the lysosome. Sialidase, lysosomal, encoded by (CTSA) and (GLB1) and (GALNS) and (NEU1).
- 2 H2O + de-Fuc, reducing GlcNAc removed, de-Sia form of PA6 (w/o peptide linkage) -> de-Fuc, reducing GlcNAc removed, de-Sia, de-Gal form of PA6 (w/o peptide linkage) + 2 D-Galactose in the lysosome. Beta-galactosidase, lysosomal, encoded by (CTSA) and (GLB1) and (GALNS) and (NEU1) or (CTSA) and (GLB1).
- 2 H2O + de-Fuc, reducing GlcNAc removed, de-Sia, de-Gal form of PA6 (w/o peptide linkage) -> 2 N-Acetyl-D-glucosamine + (alpha-D-mannosyl)2-beta-D-mannosyl-N-acetylglucosamine in the lysosome. Beta-N-acetylhexosaminidase, lysosomal, encoded by (HEXA) or (HEXB) or (HEXA and HEXB).
- 2 H2O + (alpha-D-mannosyl)2-beta-D-mannosyl-N-acetylglucosamine -> 2 D-Mannose + beta-1,4-mannose-N-acetylglucosamine in the lysosome. Alpha-mannosidase, lysosomal, encoded by MAN2B1.
- H2O + beta-1,4-mannose-N-acetylglucosamine -> N-Acetyl-D-glucosamine + D-Mannose in the lysosome. Beta-mannosidase, lysosomal, encoded by MANBA.

Genes: HEXA, HEXB, MAN2B1, MANBA, FUCA1, CTSA, GLB1, GALNS, NEU1, AGA